Model Exported from COBRA Toolbox (emilpaulitz/PCM): MetaCyc:detoxification of reactive carbonyls in chloroplasts
Organism: an organism or community that the file does not name
4 reactions and 4 genes.

1. aldose reductase (methylglyoxal) (R02528_EXP_1)
   NADPH + H+, proton + Methylglyoxal => NADP+ + Hydroxyacetone  (chloroplast)
   Genes: ATKyr_1_1G37900
   Note: Imported from aragem model, gpr from Uniprot

2. aldose reductase (methylglyoxal) (R02528_EXP_2)
   NADPH + H+, proton + Methylglyoxal => NADP+ + Hydroxyacetone  (chloroplast)
   Genes: ATKyr_1_3G53590
   Note: Imported from aragem model, gpr from Uniprot

3. aldose reductase (methylglyoxal) (R02528_EXP_3)
   NADPH + H+, proton + Methylglyoxal => NADP+ + Hydroxyacetone  (chloroplast)
   Genes: ATKyr_1_4G27060
   Note: Imported from aragem model, gpr from Uniprot

4. aldose reductase (methylglyoxal) (R02528_EXP_4)
   NADPH + H+, proton + Methylglyoxal => NADP+ + Hydroxyacetone  (chloroplast)
   Genes: ATKyr_1_5G13660
   Note: Imported from aragem model, gpr from Uniprot

Genes: ATKyr_1_1G37900, ATKyr_1_3G53590, ATKyr_1_4G27060, ATKyr_1_5G13660